Path2Models BMID000000140286: Ubiquinone and other terpenoid-quinone biosynthesis
Organism: Treponema brennaborense (strain DSM 12168 / CIP 105900 / DD5/3)
5 reactions and 6 genes.
The model assigns no subsystems; reactions are grouped by the KEGG pathway of their KEGG reaction, so a group may be only a fragment of its pathway. Arrows are two-way because the pipeline did not curate directions.

1. 2-succinyl-5-enolpyruvyl-6-hydroxy-3-cyclohexene-1-carboxylate synthase (MNXR57284_i), EC 2.2.1.9
   H(+) + 2-oxoglutarate + isochorismate(2-) <=> CO(2) + 2-succinyl-5-enolpyruvyl-6-hydroxy-3-cyclohexene-1-carboxylate  (intracellular)
   Genes: Trebr_0443

2. NADH:menaquinone oxidoreductase (MNXR59431_i), EC 1.6.5.2
   H(+) + NADH(2-) + Menaquinone <=> NAD(+) + Menaquinol  (intracellular)
   Genes: Trebr_1004

3. NADH:phylloquinone oxidoreductase (MNXR56398_i), EC 1.6.5.2
   H(+) + NADH(2-) + Phylloquinone <=> phyllohydroquinone + NAD(+)  (intracellular)
   Genes: Trebr_1004

4. L-tyrosine:2-oxoglutarate aminotransferase (MNXR32524_i), EC 2.6.1.1, 2.6.1.5, 2.6.1.57, 2.6.1.9
   2-oxoglutarate + L-tyrosine zwitterion <=> 3-(4-hydroxyphenyl)pyruvate + L-glutamate  (intracellular)
   Genes: Trebr_1512 or Trebr_0668 or Trebr_1638

5. 4-Hydroxybenzoyl-CoA hydrolase (MNXR232_i), EC 3.1.2.23
   H2O + 4-hydroxybenzoyl-CoA(4-) <=> H(+) + CoA + 4-hydroxybenzoate  (intracellular)
   Genes: MetaCyc_GHVD_531_MONOMER

Genes: Trebr_0443, Trebr_1004, Trebr_1512, Trebr_0668, Trebr_1638, MetaCyc_GHVD_531_MONOMER